Glycosphingolipid biosynthesis - ganglio series in an organism or community that the file does not name
Subsystem of rc_C_griseus (natJimenez/eukaryo_methods), a genome-scale metabolic model of an organism or community that the file does not name. It holds 27 reactions and 23 genes.
The model file names no subsystems; reactions are grouped by the subsystem or pathway that their identifiers have in BiGG, VMH, KEGG or MetaCyc, so a group may be only a fragment of its pathway.

- CMP-N-acetyl-beta-neuraminate + Lactosyl-Ceramides → CMP + CPD-7181 + H+ in the system. lactosylceramide alpha-2,3-sialyltransferase (EC 2.4.99.9), encoded by EGW12432.1.
- UDP-N-acetyl-alpha-D-galactosamine + CPD-7181 → CPD-1100 + H+ + UDP in the system. ganglioside GM3 beta-1,4 N-acetylgalactosaminyltransferase (EC 2.4.1.92), encoded by EGW01764.1 or EGW02284.1.
- CPD-1100 + UDP-alpha-D-galactose → CPD-7188 + H+ + UDP in the system. ganglioside GM2 beta-1,3-galactosyltransferase (EC 2.4.1.62), encoded by EGW13312.1.
- CMP-N-acetyl-beta-neuraminate + CPD-7188 → CMP + N-ACETYLNEURAMINYL-ETCETERA-GLUCOSYLCERA + H+ in the system. ganglioside GM1a alpha-2,3-N-acetylneuraminyltransferase;ganglioside GM1 alpha-2,3-sialyltransferase (EC 2.4.99.2), encoded by EGW04115.1 or EGW08115.1 or EGW09515.1.
- D-Galactosyl-N-acetyl-D-galactosaminyl-(N-acetylneuraminyl)-D-galactosyl-D-glucosylceramide + H2O ⇌ D-Galactose + N-Acetyl-D-galactosaminyl-(N-acetylneuraminyl)-D-galactosyl-D-glucosylceramide in the system. D-Galactosyl-N-acetyl-D-galactosaminyl-(N-acetylneuraminyl)-D- galactosyl-D-glucosylceramide galactohydrolase (EC 3.2.1.23), encoded by EGW04708.1 or EGV92945.1 or EGV92946.1 or EGW07412.1.
- GM1 + H2O ⇌ D-Galactose + GM2 in the system. R06010 (EC 3.2.1.23), encoded by EGW04708.1 or EGV92945.1 or EGV92946.1 or EGW07412.1.
- GM3 (G00108) + UDP-N-acetyl-D-galactosamine (G10611) ⇌ GM2 + UDP (G10619) in the system. R05939 (EC 2.4.1.92), encoded by EGW02284.1 or EGW01764.1.
- Lactosylceramide (G00092) + UDP-N-acetyl-D-galactosamine (G10611) ⇌ GA2 (G00123) + UDP (G10619) in the system. R05938 (EC 2.4.1.92), encoded by EGW02284.1 or EGW01764.1.
- GM2 + UDP-D-galactose ⇌ GM1 + UDP (G10619) in the system. R05941 (EC 2.4.1.62), encoded by EGW13312.1.
- GD3 (G00113) + UDP-N-acetyl-D-galactosamine (G10611) ⇌ GD2 (G00114) + UDP (G10619) in the system. R05946 (EC 2.4.1.92), encoded by EGW02284.1 or EGW01764.1.
- GD2 (G00114) + UDP-D-galactose ⇌ GD1b (G00115) + UDP (G10619) in the system. R05948 (EC 2.4.1.62), encoded by EGW13312.1.
- GT3 + UDP-N-acetyl-D-galactosamine (G10611) ⇌ GT2 + UDP (G10619) in the system. R05952 (EC 2.4.1.92), encoded by EGW02284.1 or EGW01764.1.
- GT2 + UDP-D-galactose ⇌ GT1c + UDP (G10619) in the system. R05953 (EC 2.4.1.62), encoded by EGW13312.1.
- GA2 (G00123) + UDP-D-galactose ⇌ GA1 (G00124) + UDP (G10619) in the system. R05956 (EC 2.4.1.62), encoded by EGW13312.1.
- GA1 (G00124) + CMP-N-acetylneuraminate (G10616) ⇌ GM1b + CMP (G10621) in the system. R05957 (EC 2.4.3.2), encoded by EGW14579.1 or EGW10841.1 or EGW09515.1 or EGW04115.1.
- Lactosylceramide (G00092) + CMP-N-acetylneuraminate (G10616) ⇌ GM3 (G00108) + CMP (G10621) in the system. R05937 (EC 2.4.3.9), encoded by EGW12432.1.
- GM3 (G00108) + CMP-N-acetylneuraminate (G10616) ⇌ GD3 (G00113) + CMP (G10621) in the system. R05940 (EC 2.4.3.8), encoded by EGW02054.1 or EGW01320.1 or EGV94696.1 or EGW00562.1.
- GM1 + CMP-N-acetylneuraminate (G10616) ⇌ GD1a + CMP (G10621) in the system. R05942 (EC 2.4.3.2), encoded by EGW14579.1 or EGW10841.1 or EGW09515.1 or EGW04115.1.
- GD1a + CMP-N-acetylneuraminate (G10616) ⇌ GT1a (G00112) + CMP (G10621) in the system. R05943 (EC 2.4.99.-), encoded by EGW02054.1 or EGW01320.1 or EGV94696.1.
- GD1a + CMP-N-acetylneuraminate (G10616) ⇌ GT1aalpha + CMP (G10621) in the system. R05945, encoded by EGW07673.1.
- GD3 (G00113) + CMP-N-acetylneuraminate (G10616) ⇌ GT3 + CMP (G10621) in the system. R05947 (EC 2.4.3.8), encoded by EGW02054.1 or EGW01320.1 or EGV94696.1 or EGW00562.1.
- GD1b (G00115) + CMP-N-acetylneuraminate (G10616) ⇌ GT1b (G00116) + CMP (G10621) in the system. R05949 (EC 2.4.3.2), encoded by EGW14579.1 or EGW10841.1 or EGW09515.1 or EGW04115.1.
- GT1b (G00116) + CMP-N-acetylneuraminate (G10616) ⇌ GQ1b + CMP (G10621) in the system. R05950 (EC 2.4.99.-), encoded by EGW02054.1 or EGW01320.1 or EGV94696.1.
- GT1b (G00116) + CMP-N-acetylneuraminate (G10616) ⇌ GQ1balpha + CMP (G10621) in the system. R05951, encoded by EGW07673.1.
- GM1b + CMP-N-acetylneuraminate (G10616) ⇌ GD1c + CMP (G10621) in the system. R05958, encoded by EGW02054.1 or EGW01320.1 or EGV94696.1.
- GM1b + CMP-N-acetylneuraminate (G10616) ⇌ GD1a (G00127) + CMP (G10621) in the system. R05959 (EC 2.4.3.7), encoded by EGV93591.1 or EGW07672.1 or EGV93589.1 or EGW07673.1.
- GM2 + H2O ⇌ N-acetyl-alpha-D-galactosamine + GM3 (G00108) in the system. R06004 (EC 3.2.1.52), encoded by EGW03263.1 or EGW04522.1.